One subsystem of CS_bin_14_pep (JianfengLiu1/Biohydrogen_GEMs_iMeta), a genome-scale metabolic model of an organism or community that the file does not name: 7 reactions and 1 gene.
The model file names no subsystems; reactions are grouped by the subsystem or pathway that their identifiers have in BiGG, VMH, KEGG or MetaCyc, so a group may be only a fragment of its pathway.

1. CMP deaminase, EC 3.5.4.12
   CMP + H2O + H+ → Ammonium + UMP  (cytosol)
   Genes: CS_bin_14_GM000908

2. Deoxyuridine phosphorylase
   Deoxyuridine + Phosphate ⇌ 2-Deoxy-D-ribose 1-phosphate + Uracil  (cytosol)

3. Purine-nucleoside phosphorylase (Adenosine)
   Adenosine + Phosphate ⇌ Adenine + Alpha-D-Ribose 1-phosphate  (cytosol)

4. Purine-nucleoside phosphorylase (Xanthosine)
   Phosphate + Xanthosine ⇌ Alpha-D-Ribose 1-phosphate + Xanthine  (cytosol)

5. CTP synthase  NH3, EC 6.3.4.2
   ATP + Ammonium + UTP → ADP + CTP + 2 H+ + Phosphate  (cytosol)

6. Dihydoorotic acid dehydrogenase NAD
   (S)-Dihydroorotate + NAD+ → H+ + NADH + Orotate  (cytosol)

7. NAD kinase dTTP
   DTTP + NAD+ ⇌ DTDP + H+ + NADP+  (cytosol)

Subsystem: Nucleotide Metabolism